# Cardiolipin Biosynthesis CL(18:1(9Z)/18:1(9Z)/18:2(9Z,12Z)/22:0) (SMP0099354, PW100377)

Organism: Drosophila melanogaster
Category: Metabolic

## Description
Cardiolipin (CL) is an important component of the inner mitochondrial membrane where it constitutes about 20% of the total lipid composition. It is essential for the optimal function of numerous enzymes that are involved in mitochondrial energy metabolism (Wikipedia). Cardiolipin biosynthesis occurs mainly in the mitochondria, but there also exists an alternative synthesis route for CDP-diacylglycerol that takes place in the endoplasmic reticulum. This second route may supplement this pathway. All membrane-localized enzymes are coloured dark green in the image. First, dihydroxyacetone phosphate (or glycerone phosphate) from glycolysis is used by the cytosolic enzyme glycerol-3-phosphate dehydrogenase [NAD(+)] to synthesize sn-glycerol 3-phosphate. Second, the mitochondrial outer membrane enzyme glycerol-3-phosphate acyltransferase esterifies an acyl-group to the sn-1 position of sn-glycerol 3-phosphate to form 1-acyl-sn-glycerol 3-phosphate (lysophosphatidic acid or LPA). Third, the enzyme 1-acyl-sn-glycerol-3-phosphate acyltransferase converts LPA into phosphatidic acid (PA or 1,2-diacyl-sn-glycerol 3-phosphate) by esterifying an acyl-group to the sn-2 position of the glycerol backbone. PA is then transferred to the inner mitochondrial membrane to continue cardiolipin synthesis. Fourth, magnesium-dependent phosphatidate cytidylyltransferase catalyzes the conversion of PA into CDP-diacylglycerol. Fifth, CDP-diacylglycerol--glycerol-3-phosphate 3-phosphatidyltransferase synthesizes phosphatidylglycerophosphate (PGP). Sixth, phosphatidylglycerophosphatase and protein-tyrosine phosphatase dephosphorylates PGP to form phosphatidylglycerol (PG). Last, cardiolipin synthase catalyzes the synthesis of cardiolipin by transferring a phosphatidyl group from a second CDP-diacylglycerol to PG. It requires a divalent metal cation cofactor.

## Reactions
1. NADH + Dihydroxyacetone phosphate + Hydrogen Ion => NAD + Glycerol 3-phosphate; catalysed by Glycerol-3-phosphate dehydrogenase [NAD(+)], cytoplasmic (Gpdh)
2. Oleoyl-CoA + Glycerol 3-phosphate => Coenzyme A + LPA(18:1(9Z)/0:0); catalysed by BcDNA.GH07066 (mino)
3. LPA(18:1(9Z)/0:0) + Oleoyl-CoA => Coenzyme A + PA(18:1(9Z)/18:1(9Z)); catalysed by 1-acyl-sn-glycerol-3-phosphate acyltransferase (Agpat1)
4. Transport: PA(18:1(9Z)/18:1(9Z)) [Mitochondrial Outer Membrane] => PA(18:1(9Z)/18:1(9Z)) [Mitochondrial Inner Membrane]
5. Cytidine triphosphate + PA(18:1(9Z)/18:1(9Z)) => CDP-DG(18:1(9Z)/18:1(9Z)) + Pyrophosphate; catalysed by Phosphatidate cytidylyltransferase (CdsA-RA); EC 2.7.7.41
6. CDP-DG(18:1(9Z)/18:1(9Z)) + Glycerol 3-phosphate => Cytidine monophosphate + PGP(18:1(9Z)/18:1(9Z)); catalysed by CDP-diacylglycerol--glycerol-3-phosphate 3-phosphatidyltransferase (PL D); EC 2.7.8.5
7. Water + PGP(18:1(9Z)/18:1(9Z)) => PG(18:1(9Z)/18:1(9Z)) + Phosphate; catalysed by Phosphatidylglycerophosphatase and protein-tyrosine phosphatase 1 (PTPMT1)
8. PG(18:1(9Z)/18:1(9Z)) + CDP-DG(18:2(9Z,12Z)/22:0) => Cytidine monophosphate + CL(18:1(9Z)/18:1(9Z)/18:2(9Z,12Z)/22:0); catalysed by Probable cardiolipin synthase (CMP-forming) (CLS)

## Linked pathways
Glycolysis via Dihydroxyacetone phosphate

## Proteins
Phosphatidate cytidylyltransferase (CdsA-RA, B6IDT4); BcDNA.GH07066 (mino, Q9Y137); 1-acyl-sn-glycerol-3-phosphate acyltransferase (Agpat1, Q9VYJ4); Glycerol-3-phosphate dehydrogenase [NAD(+)], cytoplasmic (Gpdh, Q9VML0); CDP-diacylglycerol--glycerol-3-phosphate 3-phosphatidyltransferase (PL D, Q9VE36); Phosphatidylglycerophosphatase and protein-tyrosine phosphatase 1 (PTPMT1, Q9VCI6); Probable cardiolipin synthase (CMP-forming) (CLS, Q9VBN4)

## Metabolites
CDP-DG(18:1(9Z)/18:1(9Z)); CDP-DG(18:2(9Z,12Z)/22:0); CL(18:1(9Z)/18:1(9Z)/18:2(9Z,12Z)/22:0); Coenzyme A; Cytidine monophosphate; Cytidine triphosphate; Dihydroxyacetone phosphate; Glycerol 3-phosphate; Hydrogen Ion; LPA(18:1(9Z)/0:0); NAD; NADH; Oleoyl-CoA; PA(18:1(9Z)/18:1(9Z)); PG(18:1(9Z)/18:1(9Z)); PGP(18:1(9Z)/18:1(9Z)); Phosphate; Pyrophosphate; Water